Arabidopsis_CoreModel (ankueken/SCC): export
Organism: Arabidopsis thaliana
267 reactions and 89 genes.

reaction | equation | compartment | EC | gene rule | PMID
Ex_O2_k1: Export O2_k1 | O2, oxygen [cytosol] + Enzyme_GPR_293 => Enzyme_GPR_293_complex | several | - | Empty_grRule_138 | -
Ex_O2_k1_rev: Export O2_k1 | Enzyme_GPR_293_complex => O2, oxygen [cytosol] + Enzyme_GPR_293 | several | - | Empty_grRule_138 | -
Ex_O2_k2: Export O2_k2 | Enzyme_GPR_293_complex => Enzyme_GPR_293 | several | - | Empty_grRule_138 | -
Ex_Ala_c_k1: Export Ala_k1 | Alanine [cytosol] + Enzyme_GPR_294 => Enzyme_GPR_294_complex | several | - | Empty_grRule_139 | -
Ex_Ala_c_k1_rev: Export Ala_k1 | Enzyme_GPR_294_complex => Alanine [cytosol] + Enzyme_GPR_294 | several | - | Empty_grRule_139 | -
Ex_Ala_c_k2: Export Ala_k2 | Enzyme_GPR_294_complex => Enzyme_GPR_294 | several | - | Empty_grRule_139 | -
Ex_Ala_h_k1: Export Ala_k1 | Alanine [chloroplast] + Enzyme_GPR_296 => Enzyme_GPR_296_complex | several | - | Empty_grRule_140 | -
Ex_Ala_h_k1_rev: Export Ala_k1 | Enzyme_GPR_296_complex => Alanine [chloroplast] + Enzyme_GPR_296 | several | - | Empty_grRule_140 | -
Ex_Ala_h_k2: Export Ala_k2 | Enzyme_GPR_296_complex => Enzyme_GPR_296 | several | - | Empty_grRule_140 | -
Ex_Ala_m_k1: Export Ala_k1 | Alanine [mitochondrion] + Enzyme_GPR_297 => Enzyme_GPR_297_complex | several | - | Empty_grRule_141 | -
Ex_Ala_m_k1_rev: Export Ala_k1 | Enzyme_GPR_297_complex => Alanine [mitochondrion] + Enzyme_GPR_297 | several | - | Empty_grRule_141 | -
Ex_Ala_m_k2: Export Ala_k2 | Enzyme_GPR_297_complex => Enzyme_GPR_297 | several | - | Empty_grRule_141 | -
Ex_Ala_p_k1: Export Ala_k1 | Alanine [compartment p] + Enzyme_GPR_298 => Enzyme_GPR_298_complex | several | - | Empty_grRule_142 | -
Ex_Ala_p_k1_rev: Export Ala_k1 | Enzyme_GPR_298_complex => Alanine [compartment p] + Enzyme_GPR_298 | several | - | Empty_grRule_142 | -
Ex_Ala_p_k2: Export Ala_k2 | Enzyme_GPR_298_complex => Enzyme_GPR_298 | several | - | Empty_grRule_142 | -
Ex_Arg_c_k1: Export Arg_k1 | Arginine [cytosol] + Enzyme_GPR_299 => Enzyme_GPR_299_complex | several | - | Empty_grRule_143 | -
Ex_Arg_c_k1_rev: Export Arg_k1 | Enzyme_GPR_299_complex => Arginine [cytosol] + Enzyme_GPR_299 | several | - | Empty_grRule_143 | -
Ex_Arg_c_k2: Export Arg_k2 | Enzyme_GPR_299_complex => Enzyme_GPR_299 | several | - | Empty_grRule_143 | -
Ex_Arg_h_k1: Export Arg_k1 | Arginine [chloroplast] + Enzyme_GPR_300 => Enzyme_GPR_300_complex | several | - | Empty_grRule_144 | -
Ex_Arg_h_k1_rev: Export Arg_k1 | Enzyme_GPR_300_complex => Arginine [chloroplast] + Enzyme_GPR_300 | several | - | Empty_grRule_144 | -
Ex_Arg_h_k2: Export Arg_k2 | Enzyme_GPR_300_complex => Enzyme_GPR_300 | several | - | Empty_grRule_144 | -
Ex_Arg_m_k1: Export Arg_k1 | Arginine [mitochondrion] + Enzyme_GPR_301 => Enzyme_GPR_301_complex | several | - | Empty_grRule_145 | -
Ex_Arg_m_k1_rev: Export Arg_k1 | Enzyme_GPR_301_complex => Arginine [mitochondrion] + Enzyme_GPR_301 | several | - | Empty_grRule_145 | -
Ex_Arg_m_k2: Export Arg_k2 | Enzyme_GPR_301_complex => Enzyme_GPR_301 | several | - | Empty_grRule_145 | -
Ex_Arg_p_k1: Export Arg_k1 | Arginine [compartment p] + Enzyme_GPR_302 => Enzyme_GPR_302_complex | several | - | Empty_grRule_146 | -
Ex_Arg_p_k1_rev: Export Arg_k1 | Enzyme_GPR_302_complex => Arginine [compartment p] + Enzyme_GPR_302 | several | - | Empty_grRule_146 | -
Ex_Arg_p_k2: Export Arg_k2 | Enzyme_GPR_302_complex => Enzyme_GPR_302 | several | - | Empty_grRule_146 | -
Ex_Asn_c_k1: Export Asn_k1 | Asparagine [cytosol] + Enzyme_GPR_303 => Enzyme_GPR_303_complex | several | - | Empty_grRule_147 | -
Ex_Asn_c_k1_rev: Export Asn_k1 | Enzyme_GPR_303_complex => Asparagine [cytosol] + Enzyme_GPR_303 | several | - | Empty_grRule_147 | -
Ex_Asn_c_k2: Export Asn_k2 | Enzyme_GPR_303_complex => Enzyme_GPR_303 | several | - | Empty_grRule_147 | -
Ex_Asn_h_k1: Export Asn_k1 | Asparagine [chloroplast] + Enzyme_GPR_304 => Enzyme_GPR_304_complex | several | - | Empty_grRule_148 | -
Ex_Asn_h_k1_rev: Export Asn_k1 | Enzyme_GPR_304_complex => Asparagine [chloroplast] + Enzyme_GPR_304 | several | - | Empty_grRule_148 | -
Ex_Asn_h_k2: Export Asn_k2 | Enzyme_GPR_304_complex => Enzyme_GPR_304 | several | - | Empty_grRule_148 | -
Ex_Asn_m_k1: Export Asn_k1 | Asparagine [mitochondrion] + Enzyme_GPR_305 => Enzyme_GPR_305_complex | several | - | Empty_grRule_149 | -
Ex_Asn_m_k1_rev: Export Asn_k1 | Enzyme_GPR_305_complex => Asparagine [mitochondrion] + Enzyme_GPR_305 | several | - | Empty_grRule_149 | -
Ex_Asn_m_k2: Export Asn_k2 | Enzyme_GPR_305_complex => Enzyme_GPR_305 | several | - | Empty_grRule_149 | -
Ex_Asn_p_k1: Export Asn_k1 | Asparagine [compartment p] + Enzyme_GPR_307 => Enzyme_GPR_307_complex | several | - | Empty_grRule_150 | -
Ex_Asn_p_k1_rev: Export Asn_k1 | Enzyme_GPR_307_complex => Asparagine [compartment p] + Enzyme_GPR_307 | several | - | Empty_grRule_150 | -
Ex_Asn_p_k2: Export Asn_k2 | Enzyme_GPR_307_complex => Enzyme_GPR_307 | several | - | Empty_grRule_150 | -
Ex_Asp_c_k1: Export Asp_k1 | Aspartate [cytosol] + Enzyme_GPR_308 => Enzyme_GPR_308_complex | several | - | Empty_grRule_151 | -
Ex_Asp_c_k1_rev: Export Asp_k1 | Enzyme_GPR_308_complex => Aspartate [cytosol] + Enzyme_GPR_308 | several | - | Empty_grRule_151 | -
Ex_Asp_c_k2: Export Asp_k2 | Enzyme_GPR_308_complex => Enzyme_GPR_308 | several | - | Empty_grRule_151 | -
Ex_Asp_h_k1: Export Asp_k1 | Aspartate [chloroplast] + Enzyme_GPR_309 => Enzyme_GPR_309_complex | several | - | Empty_grRule_152 | -
Ex_Asp_h_k1_rev: Export Asp_k1 | Enzyme_GPR_309_complex => Aspartate [chloroplast] + Enzyme_GPR_309 | several | - | Empty_grRule_152 | -
Ex_Asp_h_k2: Export Asp_k2 | Enzyme_GPR_309_complex => Enzyme_GPR_309 | several | - | Empty_grRule_152 | -
Ex_Asp_m_k1: Export Asp_k1 | Aspartate [mitochondrion] + Enzyme_GPR_310 => Enzyme_GPR_310_complex | several | - | Empty_grRule_153 | -
Ex_Asp_m_k1_rev: Export Asp_k1 | Enzyme_GPR_310_complex => Aspartate [mitochondrion] + Enzyme_GPR_310 | several | - | Empty_grRule_153 | -
Ex_Asp_m_k2: Export Asp_k2 | Enzyme_GPR_310_complex => Enzyme_GPR_310 | several | - | Empty_grRule_153 | -
Ex_Asp_p_k1: Export Asp_k1 | Aspartate [compartment p] + Enzyme_GPR_311 => Enzyme_GPR_311_complex | several | - | Empty_grRule_154 | -
Ex_Asp_p_k1_rev: Export Asp_k1 | Enzyme_GPR_311_complex => Aspartate [compartment p] + Enzyme_GPR_311 | several | - | Empty_grRule_154 | -
Ex_Asp_p_k2: Export Asp_k2 | Enzyme_GPR_311_complex => Enzyme_GPR_311 | several | - | Empty_grRule_154 | -
Ex_Cys_c_k1: Export Cys_k1 | Cysteine [cytosol] + Enzyme_GPR_312 => Enzyme_GPR_312_complex | several | - | Empty_grRule_155 | -
Ex_Cys_c_k1_rev: Export Cys_k1 | Enzyme_GPR_312_complex => Cysteine [cytosol] + Enzyme_GPR_312 | several | - | Empty_grRule_155 | -
Ex_Cys_c_k2: Export Cys_k2 | Enzyme_GPR_312_complex => Enzyme_GPR_312 | several | - | Empty_grRule_155 | -
Ex_Cys_h_k1: Export Cys_k1 | Cysteine [chloroplast] + Enzyme_GPR_313 => Enzyme_GPR_313_complex | several | - | Empty_grRule_156 | -
Ex_Cys_h_k1_rev: Export Cys_k1 | Enzyme_GPR_313_complex => Cysteine [chloroplast] + Enzyme_GPR_313 | several | - | Empty_grRule_156 | -
Ex_Cys_h_k2: Export Cys_k2 | Enzyme_GPR_313_complex => Enzyme_GPR_313 | several | - | Empty_grRule_156 | -
Ex_Cys_m_k1: Export Cys_k1 | Cysteine [mitochondrion] + Enzyme_GPR_314 => Enzyme_GPR_314_complex | several | - | Empty_grRule_157 | -
Ex_Cys_m_k1_rev: Export Cys_k1 | Enzyme_GPR_314_complex => Cysteine [mitochondrion] + Enzyme_GPR_314 | several | - | Empty_grRule_157 | -
Ex_Cys_m_k2: Export Cys_k2 | Enzyme_GPR_314_complex => Enzyme_GPR_314 | several | - | Empty_grRule_157 | -
Ex_Cys_p_k1: Export Cys_k1 | Cysteine [compartment p] + Enzyme_GPR_315 => Enzyme_GPR_315_complex | several | - | Empty_grRule_158 | -
Ex_Cys_p_k1_rev: Export Cys_k1 | Enzyme_GPR_315_complex => Cysteine [compartment p] + Enzyme_GPR_315 | several | - | Empty_grRule_158 | -
Ex_Cys_p_k2: Export Cys_k2 | Enzyme_GPR_315_complex => Enzyme_GPR_315 | several | - | Empty_grRule_158 | -
Ex_Gln_c_k1: Export Gln_k1 | Glutamine [cytosol] + Enzyme_GPR_316 => Enzyme_GPR_316_complex | several | - | Empty_grRule_159 | -
Ex_Gln_c_k1_rev: Export Gln_k1 | Enzyme_GPR_316_complex => Glutamine [cytosol] + Enzyme_GPR_316 | several | - | Empty_grRule_159 | -
Ex_Gln_c_k2: Export Gln_k2 | Enzyme_GPR_316_complex => Enzyme_GPR_316 | several | - | Empty_grRule_159 | -
Ex_Gln_h_k1: Export Gln_k1 | Glutamine [chloroplast] + Enzyme_GPR_318 => Enzyme_GPR_318_complex | several | - | Empty_grRule_160 | -
Ex_Gln_h_k1_rev: Export Gln_k1 | Enzyme_GPR_318_complex => Glutamine [chloroplast] + Enzyme_GPR_318 | several | - | Empty_grRule_160 | -
Ex_Gln_h_k2: Export Gln_k2 | Enzyme_GPR_318_complex => Enzyme_GPR_318 | several | - | Empty_grRule_160 | -
Ex_Gln_m_k1: Export Gln_k1 | Glutamine [mitochondrion] + Enzyme_GPR_319 => Enzyme_GPR_319_complex | several | - | Empty_grRule_161 | -
Ex_Gln_m_k1_rev: Export Gln_k1 | Enzyme_GPR_319_complex => Glutamine [mitochondrion] + Enzyme_GPR_319 | several | - | Empty_grRule_161 | -
Ex_Gln_m_k2: Export Gln_k2 | Enzyme_GPR_319_complex => Enzyme_GPR_319 | several | - | Empty_grRule_161 | -
Ex_Gln_p_k1: Export Gln_k1 | Glutamine [compartment p] + Enzyme_GPR_320 => Enzyme_GPR_320_complex | several | - | Empty_grRule_162 | -
Ex_Gln_p_k1_rev: Export Gln_k1 | Enzyme_GPR_320_complex => Glutamine [compartment p] + Enzyme_GPR_320 | several | - | Empty_grRule_162 | -
Ex_Gln_p_k2: Export Gln_k2 | Enzyme_GPR_320_complex => Enzyme_GPR_320 | several | - | Empty_grRule_162 | -
Ex_Glu_c_k1: Export Glu_k1 | Glutamate [cytosol] + Enzyme_GPR_321 => Enzyme_GPR_321_complex | several | - | Empty_grRule_163 | -
Ex_Glu_c_k1_rev: Export Glu_k1 | Enzyme_GPR_321_complex => Glutamate [cytosol] + Enzyme_GPR_321 | several | - | Empty_grRule_163 | -
Ex_Glu_c_k2: Export Glu_k2 | Enzyme_GPR_321_complex => Enzyme_GPR_321 | several | - | Empty_grRule_163 | -
Ex_Glu_h_k1: Export Glu_k1 | Glutamate [chloroplast] + Enzyme_GPR_322 => Enzyme_GPR_322_complex | several | - | Empty_grRule_164 | -
Ex_Glu_h_k1_rev: Export Glu_k1 | Enzyme_GPR_322_complex => Glutamate [chloroplast] + Enzyme_GPR_322 | several | - | Empty_grRule_164 | -
Ex_Glu_h_k2: Export Glu_k2 | Enzyme_GPR_322_complex => Enzyme_GPR_322 | several | - | Empty_grRule_164 | -
Ex_Glu_m_k1: Export Glu_k1 | Glutamate [mitochondrion] + Enzyme_GPR_323 => Enzyme_GPR_323_complex | several | - | Empty_grRule_165 | -
Ex_Glu_m_k1_rev: Export Glu_k1 | Enzyme_GPR_323_complex => Glutamate [mitochondrion] + Enzyme_GPR_323 | several | - | Empty_grRule_165 | -
Ex_Glu_m_k2: Export Glu_k2 | Enzyme_GPR_323_complex => Enzyme_GPR_323 | several | - | Empty_grRule_165 | -
Ex_Glu_p_k1: Export Glu_k1 | Glutamate [compartment p] + Enzyme_GPR_324 => Enzyme_GPR_324_complex | several | - | Empty_grRule_166 | -
Ex_Glu_p_k1_rev: Export Glu_k1 | Enzyme_GPR_324_complex => Glutamate [compartment p] + Enzyme_GPR_324 | several | - | Empty_grRule_166 | -
Ex_Glu_p_k2: Export Glu_k2 | Enzyme_GPR_324_complex => Enzyme_GPR_324 | several | - | Empty_grRule_166 | -
Ex_Gly_c_k1: Export Gly_k1 | Glycine [cytosol] + Enzyme_GPR_325 => Enzyme_GPR_325_complex | several | - | Empty_grRule_167 | -
Ex_Gly_c_k1_rev: Export Gly_k1 | Enzyme_GPR_325_complex => Glycine [cytosol] + Enzyme_GPR_325 | several | - | Empty_grRule_167 | -
Ex_Gly_c_k2: Export Gly_k2 | Enzyme_GPR_325_complex => Enzyme_GPR_325 | several | - | Empty_grRule_167 | -
Ex_Gly_h_k1: Export Gly_k1 | Glycine [chloroplast] + Enzyme_GPR_326 => Enzyme_GPR_326_complex | several | - | Empty_grRule_168 | -
Ex_Gly_h_k1_rev: Export Gly_k1 | Enzyme_GPR_326_complex => Glycine [chloroplast] + Enzyme_GPR_326 | several | - | Empty_grRule_168 | -
Ex_Gly_h_k2: Export Gly_k2 | Enzyme_GPR_326_complex => Enzyme_GPR_326 | several | - | Empty_grRule_168 | -
Ex_Gly_m_k1: Export Gly_k1 | Glycine [mitochondrion] + Enzyme_GPR_327 => Enzyme_GPR_327_complex | several | - | Empty_grRule_169 | -
Ex_Gly_m_k1_rev: Export Gly_k1 | Enzyme_GPR_327_complex => Glycine [mitochondrion] + Enzyme_GPR_327 | several | - | Empty_grRule_169 | -
Ex_Gly_m_k2: Export Gly_k2 | Enzyme_GPR_327_complex => Enzyme_GPR_327 | several | - | Empty_grRule_169 | -
Ex_Gly_p_k1: Export Gly_k1 | Glycine [compartment p] + Enzyme_GPR_329 => Enzyme_GPR_329_complex | several | - | Empty_grRule_170 | -
Ex_Gly_p_k1_rev: Export Gly_k1 | Enzyme_GPR_329_complex => Glycine [compartment p] + Enzyme_GPR_329 | several | - | Empty_grRule_170 | -
Ex_Gly_p_k2: Export Gly_k2 | Enzyme_GPR_329_complex => Enzyme_GPR_329 | several | - | Empty_grRule_170 | -
Ex_His_c_k1: Export His_k1 | Histidine [cytosol] + Enzyme_GPR_330 => Enzyme_GPR_330_complex | several | - | Empty_grRule_171 | -
Ex_His_c_k1_rev: Export His_k1 | Enzyme_GPR_330_complex => Histidine [cytosol] + Enzyme_GPR_330 | several | - | Empty_grRule_171 | -
Ex_His_c_k2: Export His_k2 | Enzyme_GPR_330_complex => Enzyme_GPR_330 | several | - | Empty_grRule_171 | -
Ex_His_h_k1: Export His_k1 | Histidine [chloroplast] + Enzyme_GPR_331 => Enzyme_GPR_331_complex | several | - | Empty_grRule_172 | -
Ex_His_h_k1_rev: Export His_k1 | Enzyme_GPR_331_complex => Histidine [chloroplast] + Enzyme_GPR_331 | several | - | Empty_grRule_172 | -
Ex_His_h_k2: Export His_k2 | Enzyme_GPR_331_complex => Enzyme_GPR_331 | several | - | Empty_grRule_172 | -
Ex_His_m_k1: Export His_k1 | Histidine [mitochondrion] + Enzyme_GPR_332 => Enzyme_GPR_332_complex | several | - | Empty_grRule_173 | -
Ex_His_m_k1_rev: Export His_k1 | Enzyme_GPR_332_complex => Histidine [mitochondrion] + Enzyme_GPR_332 | several | - | Empty_grRule_173 | -
Ex_His_m_k2: Export His_k2 | Enzyme_GPR_332_complex => Enzyme_GPR_332 | several | - | Empty_grRule_173 | -
Ex_His_p_k1: Export His_k1 | Histidine [compartment p] + Enzyme_GPR_333 => Enzyme_GPR_333_complex | several | - | Empty_grRule_174 | -
Ex_His_p_k1_rev: Export His_k1 | Enzyme_GPR_333_complex => Histidine [compartment p] + Enzyme_GPR_333 | several | - | Empty_grRule_174 | -
Ex_His_p_k2: Export His_k2 | Enzyme_GPR_333_complex => Enzyme_GPR_333 | several | - | Empty_grRule_174 | -
Ex_Ile_c_k1: Export Ile_k1 | Isoleucine [cytosol] + Enzyme_GPR_334 => Enzyme_GPR_334_complex | several | - | Empty_grRule_175 | -
Ex_Ile_c_k1_rev: Export Ile_k1 | Enzyme_GPR_334_complex => Isoleucine [cytosol] + Enzyme_GPR_334 | several | - | Empty_grRule_175 | -
Ex_Ile_c_k2: Export Ile_k2 | Enzyme_GPR_334_complex => Enzyme_GPR_334 | several | - | Empty_grRule_175 | -
Ex_Ile_h_k1: Export Ile_k1 | Isoleucine [chloroplast] + Enzyme_GPR_335 => Enzyme_GPR_335_complex | several | - | Empty_grRule_176 | -
Ex_Ile_h_k1_rev: Export Ile_k1 | Enzyme_GPR_335_complex => Isoleucine [chloroplast] + Enzyme_GPR_335 | several | - | Empty_grRule_176 | -
Ex_Ile_h_k2: Export Ile_k2 | Enzyme_GPR_335_complex => Enzyme_GPR_335 | several | - | Empty_grRule_176 | -
Ex_Ile_m_k1: Export Ile_k1 | Isoleucine [mitochondrion] + Enzyme_GPR_336 => Enzyme_GPR_336_complex | several | - | Empty_grRule_177 | -
Ex_Ile_m_k1_rev: Export Ile_k1 | Enzyme_GPR_336_complex => Isoleucine [mitochondrion] + Enzyme_GPR_336 | several | - | Empty_grRule_177 | -
Ex_Ile_m_k2: Export Ile_k2 | Enzyme_GPR_336_complex => Enzyme_GPR_336 | several | - | Empty_grRule_177 | -
Ex_Ile_p_k1: Export Ile_k1 | Isoleucine [compartment p] + Enzyme_GPR_337 => Enzyme_GPR_337_complex | several | - | Empty_grRule_178 | -
Ex_Ile_p_k1_rev: Export Ile_k1 | Enzyme_GPR_337_complex => Isoleucine [compartment p] + Enzyme_GPR_337 | several | - | Empty_grRule_178 | -
Ex_Ile_p_k2: Export Ile_k2 | Enzyme_GPR_337_complex => Enzyme_GPR_337 | several | - | Empty_grRule_178 | -
Ex_Leu_c_k1: Export Leu_k1 | Leucine [cytosol] + Enzyme_GPR_338 => Enzyme_GPR_338_complex | several | - | Empty_grRule_179 | -
Ex_Leu_c_k1_rev: Export Leu_k1 | Enzyme_GPR_338_complex => Leucine [cytosol] + Enzyme_GPR_338 | several | - | Empty_grRule_179 | -
Ex_Leu_c_k2: Export Leu_k2 | Enzyme_GPR_338_complex => Enzyme_GPR_338 | several | - | Empty_grRule_179 | -
Ex_Leu_h_k1: Export Leu_k1 | Leucine [chloroplast] + Enzyme_GPR_340 => Enzyme_GPR_340_complex | several | - | Empty_grRule_180 | -
Ex_Leu_h_k1_rev: Export Leu_k1 | Enzyme_GPR_340_complex => Leucine [chloroplast] + Enzyme_GPR_340 | several | - | Empty_grRule_180 | -
Ex_Leu_h_k2: Export Leu_k2 | Enzyme_GPR_340_complex => Enzyme_GPR_340 | several | - | Empty_grRule_180 | -
Ex_Leu_m_k1: Export Leu_k1 | Leucine [mitochondrion] + Enzyme_GPR_341 => Enzyme_GPR_341_complex | several | - | Empty_grRule_181 | -
Ex_Leu_m_k1_rev: Export Leu_k1 | Enzyme_GPR_341_complex => Leucine [mitochondrion] + Enzyme_GPR_341 | several | - | Empty_grRule_181 | -
Ex_Leu_m_k2: Export Leu_k2 | Enzyme_GPR_341_complex => Enzyme_GPR_341 | several | - | Empty_grRule_181 | -
Ex_Leu_p_k1: Export Leu_k1 | Leucine [compartment p] + Enzyme_GPR_342 => Enzyme_GPR_342_complex | several | - | Empty_grRule_182 | -
Ex_Leu_p_k1_rev: Export Leu_k1 | Enzyme_GPR_342_complex => Leucine [compartment p] + Enzyme_GPR_342 | several | - | Empty_grRule_182 | -
Ex_Leu_p_k2: Export Leu_k2 | Enzyme_GPR_342_complex => Enzyme_GPR_342 | several | - | Empty_grRule_182 | -
Ex_Lys_c_k1: Export lys_k1 | Lysine [cytosol] + Enzyme_GPR_343 => Enzyme_GPR_343_complex | several | - | Empty_grRule_183 | -
Ex_Lys_c_k1_rev: Export lys_k1 | Enzyme_GPR_343_complex => Lysine [cytosol] + Enzyme_GPR_343 | several | - | Empty_grRule_183 | -
Ex_Lys_c_k2: Export lys_k2 | Enzyme_GPR_343_complex => Enzyme_GPR_343 | several | - | Empty_grRule_183 | -
Ex_Lys_h_k1: Export lys_k1 | Lysine [chloroplast] + Enzyme_GPR_344 => Enzyme_GPR_344_complex | several | - | Empty_grRule_184 | -
Ex_Lys_h_k1_rev: Export lys_k1 | Enzyme_GPR_344_complex => Lysine [chloroplast] + Enzyme_GPR_344 | several | - | Empty_grRule_184 | -
Ex_Lys_h_k2: Export lys_k2 | Enzyme_GPR_344_complex => Enzyme_GPR_344 | several | - | Empty_grRule_184 | -
Ex_Lys_m_k1: Export lys_k1 | Lysine [mitochondrion] + Enzyme_GPR_345 => Enzyme_GPR_345_complex | several | - | Empty_grRule_185 | -
Ex_Lys_m_k1_rev: Export lys_k1 | Enzyme_GPR_345_complex => Lysine [mitochondrion] + Enzyme_GPR_345 | several | - | Empty_grRule_185 | -
Ex_Lys_m_k2: Export lys_k2 | Enzyme_GPR_345_complex => Enzyme_GPR_345 | several | - | Empty_grRule_185 | -
Ex_Lys_p_k1: Export lys_k1 | Lysine [compartment p] + Enzyme_GPR_346 => Enzyme_GPR_346_complex | several | - | Empty_grRule_186 | -
Ex_Lys_p_k1_rev: Export lys_k1 | Enzyme_GPR_346_complex => Lysine [compartment p] + Enzyme_GPR_346 | several | - | Empty_grRule_186 | -
Ex_Lys_p_k2: Export lys_k2 | Enzyme_GPR_346_complex => Enzyme_GPR_346 | several | - | Empty_grRule_186 | -
Ex_Met_c_k1: Export Met_k1 | Methionine [cytosol] + Enzyme_GPR_347 => Enzyme_GPR_347_complex | several | - | Empty_grRule_187 | -
Ex_Met_c_k1_rev: Export Met_k1 | Enzyme_GPR_347_complex => Methionine [cytosol] + Enzyme_GPR_347 | several | - | Empty_grRule_187 | -
Ex_Met_c_k2: Export Met_k2 | Enzyme_GPR_347_complex => Enzyme_GPR_347 | several | - | Empty_grRule_187 | -
Ex_Met_h_k1: Export Met_k1 | Methionine [chloroplast] + Enzyme_GPR_348 => Enzyme_GPR_348_complex | several | - | Empty_grRule_188 | -
Ex_Met_h_k1_rev: Export Met_k1 | Enzyme_GPR_348_complex => Methionine [chloroplast] + Enzyme_GPR_348 | several | - | Empty_grRule_188 | -
Ex_Met_h_k2: Export Met_k2 | Enzyme_GPR_348_complex => Enzyme_GPR_348 | several | - | Empty_grRule_188 | -
Ex_Met_m_k1: Export Met_k1 | Methionine [mitochondrion] + Enzyme_GPR_349 => Enzyme_GPR_349_complex | several | - | Empty_grRule_189 | -
Ex_Met_m_k1_rev: Export Met_k1 | Enzyme_GPR_349_complex => Methionine [mitochondrion] + Enzyme_GPR_349 | several | - | Empty_grRule_189 | -
Ex_Met_m_k2: Export Met_k2 | Enzyme_GPR_349_complex => Enzyme_GPR_349 | several | - | Empty_grRule_189 | -
Ex_Met_p_k1: Export Met_k1 | Methionine [compartment p] + Enzyme_GPR_351 => Enzyme_GPR_351_complex | several | - | Empty_grRule_190 | -
Ex_Met_p_k1_rev: Export Met_k1 | Enzyme_GPR_351_complex => Methionine [compartment p] + Enzyme_GPR_351 | several | - | Empty_grRule_190 | -
Ex_Met_p_k2: Export Met_k2 | Enzyme_GPR_351_complex => Enzyme_GPR_351 | several | - | Empty_grRule_190 | -
Ex_Phe_c_k1: Export Phe_k1 | Phenylalanine [cytosol] + Enzyme_GPR_352 => Enzyme_GPR_352_complex | several | - | Empty_grRule_191 | -
Ex_Phe_c_k1_rev: Export Phe_k1 | Enzyme_GPR_352_complex => Phenylalanine [cytosol] + Enzyme_GPR_352 | several | - | Empty_grRule_191 | -
Ex_Phe_c_k2: Export Phe_k2 | Enzyme_GPR_352_complex => Enzyme_GPR_352 | several | - | Empty_grRule_191 | -
Ex_Phe_h_k1: Export Phe_k1 | Phenylalanine [chloroplast] + Enzyme_GPR_353 => Enzyme_GPR_353_complex | several | - | Empty_grRule_192 | -
Ex_Phe_h_k1_rev: Export Phe_k1 | Enzyme_GPR_353_complex => Phenylalanine [chloroplast] + Enzyme_GPR_353 | several | - | Empty_grRule_192 | -
Ex_Phe_h_k2: Export Phe_k2 | Enzyme_GPR_353_complex => Enzyme_GPR_353 | several | - | Empty_grRule_192 | -
Ex_Phe_m_k1: Export Phe_k1 | Phenylalanine [mitochondrion] + Enzyme_GPR_354 => Enzyme_GPR_354_complex | several | - | Empty_grRule_193 | -
Ex_Phe_m_k1_rev: Export Phe_k1 | Enzyme_GPR_354_complex => Phenylalanine [mitochondrion] + Enzyme_GPR_354 | several | - | Empty_grRule_193 | -
Ex_Phe_m_k2: Export Phe_k2 | Enzyme_GPR_354_complex => Enzyme_GPR_354 | several | - | Empty_grRule_193 | -
Ex_Phe_p_k1: Export Phe_k1 | Phenylalanine [compartment p] + Enzyme_GPR_355 => Enzyme_GPR_355_complex | several | - | Empty_grRule_194 | -
Ex_Phe_p_k1_rev: Export Phe_k1 | Enzyme_GPR_355_complex => Phenylalanine [compartment p] + Enzyme_GPR_355 | several | - | Empty_grRule_194 | -
Ex_Phe_p_k2: Export Phe_k2 | Enzyme_GPR_355_complex => Enzyme_GPR_355 | several | - | Empty_grRule_194 | -
Ex_Pro_c_k1: Export Pro_k1 | Proline [cytosol] + Enzyme_GPR_356 => Enzyme_GPR_356_complex | several | - | Empty_grRule_195 | -
Ex_Pro_c_k1_rev: Export Pro_k1 | Enzyme_GPR_356_complex => Proline [cytosol] + Enzyme_GPR_356 | several | - | Empty_grRule_195 | -
Ex_Pro_c_k2: Export Pro_k2 | Enzyme_GPR_356_complex => Enzyme_GPR_356 | several | - | Empty_grRule_195 | -
Ex_Pro_h_k1: Export Pro_k1 | Proline [chloroplast] + Enzyme_GPR_357 => Enzyme_GPR_357_complex | several | - | Empty_grRule_196 | -
Ex_Pro_h_k1_rev: Export Pro_k1 | Enzyme_GPR_357_complex => Proline [chloroplast] + Enzyme_GPR_357 | several | - | Empty_grRule_196 | -
Ex_Pro_h_k2: Export Pro_k2 | Enzyme_GPR_357_complex => Enzyme_GPR_357 | several | - | Empty_grRule_196 | -
Ex_Pro_m_k1: Export Pro_k1 | Proline [mitochondrion] + Enzyme_GPR_358 => Enzyme_GPR_358_complex | several | - | Empty_grRule_197 | -
Ex_Pro_m_k1_rev: Export Pro_k1 | Enzyme_GPR_358_complex => Proline [mitochondrion] + Enzyme_GPR_358 | several | - | Empty_grRule_197 | -
Ex_Pro_m_k2: Export Pro_k2 | Enzyme_GPR_358_complex => Enzyme_GPR_358 | several | - | Empty_grRule_197 | -
Ex_Pro_p_k1: Export Pro_k1 | Proline [compartment p] + Enzyme_GPR_359 => Enzyme_GPR_359_complex | several | - | Empty_grRule_198 | -
Ex_Pro_p_k1_rev: Export Pro_k1 | Enzyme_GPR_359_complex => Proline [compartment p] + Enzyme_GPR_359 | several | - | Empty_grRule_198 | -
Ex_Pro_p_k2: Export Pro_k2 | Enzyme_GPR_359_complex => Enzyme_GPR_359 | several | - | Empty_grRule_198 | -
Ex_Ser_c_k1: Export Ser_k1 | Serine [cytosol] + Enzyme_GPR_360 => Enzyme_GPR_360_complex | several | - | Empty_grRule_199 | -
Ex_Ser_c_k1_rev: Export Ser_k1 | Enzyme_GPR_360_complex => Serine [cytosol] + Enzyme_GPR_360 | several | - | Empty_grRule_199 | -
Ex_Ser_c_k2: Export Ser_k2 | Enzyme_GPR_360_complex => Enzyme_GPR_360 | several | - | Empty_grRule_199 | -
Ex_Ser_h_k1: Export Ser_k1 | Serine [chloroplast] + Enzyme_GPR_363 => Enzyme_GPR_363_complex | several | - | Empty_grRule_200 | -
Ex_Ser_h_k1_rev: Export Ser_k1 | Enzyme_GPR_363_complex => Serine [chloroplast] + Enzyme_GPR_363 | several | - | Empty_grRule_200 | -
Ex_Ser_h_k2: Export Ser_k2 | Enzyme_GPR_363_complex => Enzyme_GPR_363 | several | - | Empty_grRule_200 | -
Ex_Ser_m_k1: Export Ser_k1 | Serine [mitochondrion] + Enzyme_GPR_364 => Enzyme_GPR_364_complex | several | - | Empty_grRule_201 | -
Ex_Ser_m_k1_rev: Export Ser_k1 | Enzyme_GPR_364_complex => Serine [mitochondrion] + Enzyme_GPR_364 | several | - | Empty_grRule_201 | -
Ex_Ser_m_k2: Export Ser_k2 | Enzyme_GPR_364_complex => Enzyme_GPR_364 | several | - | Empty_grRule_201 | -
Ex_Ser_p_k1: Export Ser_k1 | Serine [compartment p] + Enzyme_GPR_365 => Enzyme_GPR_365_complex | several | - | Empty_grRule_202 | -
Ex_Ser_p_k1_rev: Export Ser_k1 | Enzyme_GPR_365_complex => Serine [compartment p] + Enzyme_GPR_365 | several | - | Empty_grRule_202 | -
Ex_Ser_p_k2: Export Ser_k2 | Enzyme_GPR_365_complex => Enzyme_GPR_365 | several | - | Empty_grRule_202 | -
Ex_Thr_c_k1: Export Thr_k1 | Threonine [cytosol] + Enzyme_GPR_366 => Enzyme_GPR_366_complex | several | - | Empty_grRule_203 | -
Ex_Thr_c_k1_rev: Export Thr_k1 | Enzyme_GPR_366_complex => Threonine [cytosol] + Enzyme_GPR_366 | several | - | Empty_grRule_203 | -
Ex_Thr_c_k2: Export Thr_k2 | Enzyme_GPR_366_complex => Enzyme_GPR_366 | several | - | Empty_grRule_203 | -
Ex_Thr_h_k1: Export Thr_k1 | Threonine [chloroplast] + Enzyme_GPR_367 => Enzyme_GPR_367_complex | several | - | Empty_grRule_204 | -
Ex_Thr_h_k1_rev: Export Thr_k1 | Enzyme_GPR_367_complex => Threonine [chloroplast] + Enzyme_GPR_367 | several | - | Empty_grRule_204 | -
Ex_Thr_h_k2: Export Thr_k2 | Enzyme_GPR_367_complex => Enzyme_GPR_367 | several | - | Empty_grRule_204 | -
Ex_Thr_m_k1: Export Thr_k1 | Threonine [mitochondrion] + Enzyme_GPR_368 => Enzyme_GPR_368_complex | several | - | Empty_grRule_205 | -
Ex_Thr_m_k1_rev: Export Thr_k1 | Enzyme_GPR_368_complex => Threonine [mitochondrion] + Enzyme_GPR_368 | several | - | Empty_grRule_205 | -
Ex_Thr_m_k2: Export Thr_k2 | Enzyme_GPR_368_complex => Enzyme_GPR_368 | several | - | Empty_grRule_205 | -
Ex_Thr_p_k1: Export Thr_k1 | Threonine [compartment p] + Enzyme_GPR_369 => Enzyme_GPR_369_complex | several | - | Empty_grRule_206 | -
Ex_Thr_p_k1_rev: Export Thr_k1 | Enzyme_GPR_369_complex => Threonine [compartment p] + Enzyme_GPR_369 | several | - | Empty_grRule_206 | -
Ex_Thr_p_k2: Export Thr_k2 | Enzyme_GPR_369_complex => Enzyme_GPR_369 | several | - | Empty_grRule_206 | -
Ex_Trp_c_k1: Export Trp_k1 | Tryptophan [cytosol] + Enzyme_GPR_370 => Enzyme_GPR_370_complex | several | - | Empty_grRule_207 | -
Ex_Trp_c_k1_rev: Export Trp_k1 | Enzyme_GPR_370_complex => Tryptophan [cytosol] + Enzyme_GPR_370 | several | - | Empty_grRule_207 | -
Ex_Trp_c_k2: Export Trp_k2 | Enzyme_GPR_370_complex => Enzyme_GPR_370 | several | - | Empty_grRule_207 | -
Ex_Trp_h_k1: Export Trp_k1 | Tryptophan [chloroplast] + Enzyme_GPR_371 => Enzyme_GPR_371_complex | several | - | Empty_grRule_208 | -
Ex_Trp_h_k1_rev: Export Trp_k1 | Enzyme_GPR_371_complex => Tryptophan [chloroplast] + Enzyme_GPR_371 | several | - | Empty_grRule_208 | -
Ex_Trp_h_k2: Export Trp_k2 | Enzyme_GPR_371_complex => Enzyme_GPR_371 | several | - | Empty_grRule_208 | -
Ex_Trp_m_k1: Export Trp_k1 | Tryptophan [mitochondrion] + Enzyme_GPR_372 => Enzyme_GPR_372_complex | several | - | Empty_grRule_209 | -
Ex_Trp_m_k1_rev: Export Trp_k1 | Enzyme_GPR_372_complex => Tryptophan [mitochondrion] + Enzyme_GPR_372 | several | - | Empty_grRule_209 | -
Ex_Trp_m_k2: Export Trp_k2 | Enzyme_GPR_372_complex => Enzyme_GPR_372 | several | - | Empty_grRule_209 | -
Ex_Trp_p_k1: Export Trp_k1 | Tryptophan [compartment p] + Enzyme_GPR_374 => Enzyme_GPR_374_complex | several | - | Empty_grRule_210 | -
Ex_Trp_p_k1_rev: Export Trp_k1 | Enzyme_GPR_374_complex => Tryptophan [compartment p] + Enzyme_GPR_374 | several | - | Empty_grRule_210 | -
Ex_Trp_p_k2: Export Trp_k2 | Enzyme_GPR_374_complex => Enzyme_GPR_374 | several | - | Empty_grRule_210 | -
Ex_Tyr_c_k1: Export Tyr_k1 | Tyrosine [cytosol] + Enzyme_GPR_375 => Enzyme_GPR_375_complex | several | - | Empty_grRule_211 | -
Ex_Tyr_c_k1_rev: Export Tyr_k1 | Enzyme_GPR_375_complex => Tyrosine [cytosol] + Enzyme_GPR_375 | several | - | Empty_grRule_211 | -
Ex_Tyr_c_k2: Export Tyr_k2 | Enzyme_GPR_375_complex => Enzyme_GPR_375 | several | - | Empty_grRule_211 | -
Ex_Tyr_h_k1: Export Tyr_k1 | Tyrosine [chloroplast] + Enzyme_GPR_376 => Enzyme_GPR_376_complex | several | - | Empty_grRule_212 | -
Ex_Tyr_h_k1_rev: Export Tyr_k1 | Enzyme_GPR_376_complex => Tyrosine [chloroplast] + Enzyme_GPR_376 | several | - | Empty_grRule_212 | -
Ex_Tyr_h_k2: Export Tyr_k2 | Enzyme_GPR_376_complex => Enzyme_GPR_376 | several | - | Empty_grRule_212 | -
Ex_Tyr_m_k1: Export Tyr_k1 | Tyrosine [mitochondrion] + Enzyme_GPR_377 => Enzyme_GPR_377_complex | several | - | Empty_grRule_213 | -
Ex_Tyr_m_k1_rev: Export Tyr_k1 | Enzyme_GPR_377_complex => Tyrosine [mitochondrion] + Enzyme_GPR_377 | several | - | Empty_grRule_213 | -
Ex_Tyr_m_k2: Export Tyr_k2 | Enzyme_GPR_377_complex => Enzyme_GPR_377 | several | - | Empty_grRule_213 | -
Ex_Tyr_p_k1: Export Tyr_k1 | Tyrosine [compartment p] + Enzyme_GPR_378 => Enzyme_GPR_378_complex | several | - | Empty_grRule_214 | -
Ex_Tyr_p_k1_rev: Export Tyr_k1 | Enzyme_GPR_378_complex => Tyrosine [compartment p] + Enzyme_GPR_378 | several | - | Empty_grRule_214 | -
Ex_Tyr_p_k2: Export Tyr_k2 | Enzyme_GPR_378_complex => Enzyme_GPR_378 | several | - | Empty_grRule_214 | -
Ex_Val_c_k1: Export Val_k1 | Valine [cytosol] + Enzyme_GPR_379 => Enzyme_GPR_379_complex | several | - | Empty_grRule_215 | -
Ex_Val_c_k1_rev: Export Val_k1 | Enzyme_GPR_379_complex => Valine [cytosol] + Enzyme_GPR_379 | several | - | Empty_grRule_215 | -
Ex_Val_c_k2: Export Val_k2 | Enzyme_GPR_379_complex => Enzyme_GPR_379 | several | - | Empty_grRule_215 | -
Ex_Val_h_k1: Export Val_k1 | Valine [chloroplast] + Enzyme_GPR_380 => Enzyme_GPR_380_complex | several | - | Empty_grRule_216 | -
Ex_Val_h_k1_rev: Export Val_k1 | Enzyme_GPR_380_complex => Valine [chloroplast] + Enzyme_GPR_380 | several | - | Empty_grRule_216 | -
Ex_Val_h_k2: Export Val_k2 | Enzyme_GPR_380_complex => Enzyme_GPR_380 | several | - | Empty_grRule_216 | -
Ex_Val_m_k1: Export Val_k1 | Valine [mitochondrion] + Enzyme_GPR_381 => Enzyme_GPR_381_complex | several | - | Empty_grRule_217 | -
Ex_Val_m_k1_rev: Export Val_k1 | Enzyme_GPR_381_complex => Valine [mitochondrion] + Enzyme_GPR_381 | several | - | Empty_grRule_217 | -
Ex_Val_m_k2: Export Val_k2 | Enzyme_GPR_381_complex => Enzyme_GPR_381 | several | - | Empty_grRule_217 | -
Ex_Val_p_k1: Export Val_k1 | Valine [compartment p] + Enzyme_GPR_382 => Enzyme_GPR_382_complex | several | - | Empty_grRule_218 | -
Ex_Val_p_k1_rev: Export Val_k1 | Enzyme_GPR_382_complex => Valine [compartment p] + Enzyme_GPR_382 | several | - | Empty_grRule_218 | -
Ex_Val_p_k2: Export Val_k2 | Enzyme_GPR_382_complex => Enzyme_GPR_382 | several | - | Empty_grRule_218 | -
Ex_starch_k1: Export starch_k1 | Starch, X+3 glucose units [chloroplast] + Enzyme_GPR_383 => Enzyme_GPR_383_complex | several | - | Empty_grRule_219 | -
Ex_starch_k1_rev: Export starch_k1 | Enzyme_GPR_383_complex => Starch, X+3 glucose units [chloroplast] + Enzyme_GPR_383 | several | - | Empty_grRule_219 | -
Ex_starch_k2: Export starch_k2 | Enzyme_GPR_383_complex => Enzyme_GPR_383 | several | - | Empty_grRule_219 | -
Ex_Glc_k1: Export glucose_k1 | Glucose [cytosol] + Enzyme_GPR_385 => Enzyme_GPR_385_complex | several | - | Empty_grRule_220 | -
Ex_Glc_k1_rev: Export glucose_k1 | Enzyme_GPR_385_complex => Glucose [cytosol] + Enzyme_GPR_385 | several | - | Empty_grRule_220 | -
Ex_Glc_k2: Export glucose_k2 | Enzyme_GPR_385_complex => Enzyme_GPR_385 | several | - | Empty_grRule_220 | -
Ex_Frc_k1: Export fructose_k1 | Fructose [cytosol] + Enzyme_GPR_386 => Enzyme_GPR_386_complex | several | - | Empty_grRule_221 | -
Ex_Frc_k1_rev: Export fructose_k1 | Enzyme_GPR_386_complex => Fructose [cytosol] + Enzyme_GPR_386 | several | - | Empty_grRule_221 | -
Ex_Frc_k2: Export fructose_k2 | Enzyme_GPR_386_complex => Enzyme_GPR_386 | several | - | Empty_grRule_221 | -
Ex_Suc_k1: Export sucrose_k1 | Sucrose [cytosol] + Enzyme_GPR_387 => Enzyme_GPR_387_complex | several | - | Empty_grRule_222 | -
Ex_Suc_k1_rev: Export sucrose_k1 | Enzyme_GPR_387_complex => Sucrose [cytosol] + Enzyme_GPR_387 | several | - | Empty_grRule_222 | -
Ex_Suc_k2: Export sucrose_k2 | Enzyme_GPR_387_complex => Enzyme_GPR_387 | several | - | Empty_grRule_222 | -
Ex_cellulose_k1: Export cell wall precursor_k1 | Cellulose, 3 repeat units [cytosol] + Enzyme_GPR_388 => Enzyme_GPR_388_complex | several | - | Empty_grRule_223 | -
Ex_cellulose_k1_rev: Export cell wall precursor_k1 | Enzyme_GPR_388_complex => Cellulose, 3 repeat units [cytosol] + Enzyme_GPR_388 | several | - | Empty_grRule_223 | -
Ex_cellulose_k2: Export cell wall precursor_k2 | Enzyme_GPR_388_complex => Enzyme_GPR_388 | several | - | Empty_grRule_223 | -
Ex_Mas_k1: Export maltose_k1 | Maltose [cytosol] + Enzyme_GPR_389 => Enzyme_GPR_389_complex | several | - | Empty_grRule_224 | -
Ex_Mas_k1_rev: Export maltose_k1 | Enzyme_GPR_389_complex => Maltose [cytosol] + Enzyme_GPR_389 | several | - | Empty_grRule_224 | -
Ex_Mas_k2: Export maltose_k2 | Enzyme_GPR_389_complex => Enzyme_GPR_389 | several | - | Empty_grRule_224 | -
Ex_MACP_k1: Export fatty acid precursor_k1 | Malonyl-acyl-carrier-protein [chloroplast] + Enzyme_GPR_390 => Enzyme_GPR_390_complex | several | - | Empty_grRule_225 | -
Ex_MACP_k1_rev: Export fatty acid precursor_k1 | Enzyme_GPR_390_complex => Malonyl-acyl-carrier-protein [chloroplast] + Enzyme_GPR_390 | several | - | Empty_grRule_225 | -
Ex_MACP_k2: Export fatty acid precursor_k2 | Enzyme_GPR_390_complex => H+, proton [chloroplast] + Acyl-carrier protein [chloroplast] + Enzyme_GPR_390 | several | - | Empty_grRule_225 | -
Ex_Tre_k1: Export signaling precursor_k1 | Trehalose [cytosol] + Enzyme_GPR_391 => Enzyme_GPR_391_complex | several | - | Empty_grRule_226 | -
Ex_Tre_k1_rev: Export signaling precursor_k1 | Enzyme_GPR_391_complex => Trehalose [cytosol] + Enzyme_GPR_391 | several | - | Empty_grRule_226 | -
Ex_Tre_k2: Export signaling precursor_k2 | Enzyme_GPR_391_complex => Enzyme_GPR_391 | several | - | Empty_grRule_226 | -